AGORA2 Helicobacter pylori HP250AFiii: Cell wall biosynthesis
Organism: Helicobacter pylori HP250AFiii
36 reactions and 26 genes.
Reactions are grouped by the subsystem they have in other AGORA2 strains.

reaction | equation | compartment | EC | gene rule | PMID
R07384 | CMP + 2 H+ + Plasmenylethanolamine <=> 1-Alkenyl-2-acylglycerol + CDP-ethanolamine(1-) | cytoplasm | - | WP_001948562.1 or HMPREF1439_RS08120 | -
Ethanolamine ammonia-lyase | Ethanolamine => Acetaldehyde + Ammonium | cytoplasm | 4.3.1.7 | WP_000893845.1 or HMPREF1439_RS02945 | -
glucosamine-1-phosphate N-acetyltransferase | Acetyl-CoA + D-Glucosamine 1-phosphate => N-Acetyl-D-glucosamine 1-phosphate + CoA + H+ | cytoplasm | 2.3.1.157 | 1159067.3.227_5_4.peg | -
glutamine synthetase (uaaAgld) | ATP + Ammonium + Undecaprenyl-diphospho-N-acetylmuramoyl-(N-acetylglucosamine)-L-alanyl-D-glutamyl-L-lysyl-D-alanyl-D-alanine => ADP + H+ + phosphate + Undecaprenyl-diphospho-N-acetylmuramoyl-(N-acetylglucosamine)-L-alanyl-D-glutaminyl-L-lysyl-D-alanyl-D-alanine | cytoplasm | 6.3.1.2 | HMPREF1439_RS08040 | -
Hexadecanoyl(palmitoyl)-glycerol-3-phosphate O-acyltransferase | Glycerol 3-phosphate + fa6coa,Iso-C16:0 CoA Isohexadecanoyl-CoA <=> 1-hexadecanoyl-sn-glycerol 3-phosphate + CoA | cytoplasm | - | WP_001877123.1 or (HMPREF1439_RS03555 and HMPREF1439_RS02815) | -
phosphoglucosamine mutase | D-Glucosamine 1-phosphate <=> D-Glucosamine 6-phosphate | cytoplasm | 5.4.2.10 | 1159067.3.1091_3.peg or 1159067.3.930_3.peg | -
Stearoyl-glycerol-3-phosphate O-acyltransferase | Glycerol 3-phosphate + Stearoyl-CoA (n-C18:0CoA) => 1-octadecanoyl-sn-glycerol 3-phosphate + CoA | cytoplasm | - | WP_001877123.1 or (HMPREF1439_RS02815 and HMPREF1439_RS03555) | -
Tetradecanoyl-CoA(myristoyl)-glycerol-3-phosphate O-acyltransferase | Glycerol 3-phosphate + Tetradecanoyl-CoA (n-C14:0CoA) <=> 1-tetradecanoyl-sn-glycerol 3-phosphate + CoA | cytoplasm | - | WP_001877123.1 or (HMPREF1439_RS02815 and HMPREF1439_RS03555) | -
DTDP-4-Dehydrorhamnose 3, 5-Epimerase | dTDP-4-dehydro-6-deoxy-alpha-D-glucose(2-) => dTDP-4-dehydro-6-deoxy-L-mannose(2-) | cytoplasm | 5.1.3.13 | - | -
myristoyl-lipoteichoic acid synthesis (n=24), linked, N-acetylglucosamine substituted | Myristoyllipoteichoic acid (n=24), linked, unsubstituted + 24 UDP-N-acetyl-alpha-D-glucosamine(2-) <=> 24 H+ + Myristoyllipoteichoic acid (n=24), linked, N-acetyl-D-glucosamine + 24 UDP | cytoplasm | 2.7.8.- | HMPREF1439_RS06625 | -
palmitoyl-lipoteichoic acid synthesis (n=24), linked, N-acetylglucosamine substituted | Palmitoyllipoteichoic acid (n=24), linked, unsubstituted + 24 UDP-N-acetyl-alpha-D-glucosamine(2-) <=> 24 H+ + Palmitoyllipoteichoic acid (n=24), linked, N-acetyl-D-glucosamine + 24 UDP | cytoplasm | 2.7.8.- | HMPREF1439_RS06625 | -
stearoyl-lipoteichoic acid synthesis (n=24), linked, N-acetylglucosamine substituted | Stearoyllipoteichoic acid (n=24), linked, unsubstituted + 24 UDP-N-acetyl-alpha-D-glucosamine(2-) <=> 24 H+ + Stearoyllipoteichoic acid (n=24), linked, N-acetyl-D-glucosamine + 24 UDP | cytoplasm | 2.7.8.- | HMPREF1439_RS06625 | -
anteisopentadecanoyl-lipoteichoic acid synthesis (n=24), linked, N-acetylglucosamine substituted | Anteisopentadecanoyllipoteichoic acid (n=24), linked, unsubstituted + 24 UDP-N-acetyl-alpha-D-glucosamine(2-) <=> Anteisopentadecanoyllipoteichoic acid (n=24), linked, N-acetyl-D-glucosamine + 24 H+ + 24 UDP | cytoplasm | 2.7.8.- | HMPREF1439_RS06625 | -
anteisoheptadecanoyl-lipoteichoic acid synthesis (n=24), linked, N-acetylglucosamine substituted | Anteisoheptadecanoyllipoteichoic acid (n=24), linked, unsubstituted + 24 UDP-N-acetyl-alpha-D-glucosamine(2-) <=> Anteisoheptadecanoyllipoteichoic acid (n=24), linked, N-acetyl-D-glucosamine + 24 H+ + 24 UDP | cytoplasm | 2.7.8.- | HMPREF1439_RS06625 | -
isotetradecanoyl-lipoteichoic acid synthesis (n=24), linked, N-acetylglucosamine substituted | Isotetradecanoyllipoteichoic acid (n=24), linked, unsubstituted + 24 UDP-N-acetyl-alpha-D-glucosamine(2-) <=> 24 H+ + Isotetradecanoyllipoteichoic acid (n=24), linked, N-acetyl-D-glucosamine + 24 UDP | cytoplasm | 2.7.8.- | HMPREF1439_RS06625 | -
isopentadecanoyl-lipoteichoic acid synthesis (n=24), linked, N-acetylglucosamine substituted | Isopentadecanoyllipoteichoic acid (n=24), linked, unsubstituted + 24 UDP-N-acetyl-alpha-D-glucosamine(2-) <=> 24 H+ + Isopentadecanoyllipoteichoic acid (n=24), linked, N-acetyl-D-glucosamine + 24 UDP | cytoplasm | 2.7.8.- | HMPREF1439_RS06625 | -
isohexadecanoyl-lipoteichoic acid synthesis (n=24), linked, N-acetylglucosamine substituted | Isohexadecanoyllipoteichoic acid (n=24), linked, unsubstituted + 24 UDP-N-acetyl-alpha-D-glucosamine(2-) <=> 24 H+ + Isohexadecanoyllipoteichoic acid (n=24), linked, N-acetyl-D-glucosamine + 24 UDP | cytoplasm | 2.7.8.- | HMPREF1439_RS06625 | -
isoheptadecanoyl-lipoteichoic acid synthesis (n=24), linked, N-acetylglucosamine substituted | Isoheptadecanoyllipoteichoic acid (n=24), linked, unsubstituted + 24 UDP-N-acetyl-alpha-D-glucosamine(2-) <=> 24 H+ + Isoheptadecanoyllipoteichoic acid (n=24), linked, N-acetyl-D-glucosamine + 24 UDP | cytoplasm | 2.7.8.- | HMPREF1439_RS06625 | -
UDP-N-acetylenolpyruvoylglucosamine reductase | H+ + NADPH + UDP-N-acetyl-3-O-(1-carboxyvinyl)-D-glucosamine => NADP+ + UDP-N-acetylmuramate | cytoplasm | 1.1.1.158 | HMPREF1439_RS07705 or WP_001949504.1 | -
UDP-N-acetylmuramoyl-L-alanine synthetase | L-alanine + ATP + UDP-N-acetylmuramate => ADP + H+ + phosphate + UDP-N-acetylmuramoyl-L-alanine | cytoplasm | 6.3.2.8 | HMPREF1439_RS05220 or WP_001950259.1 | -
UDP-N-acetylmuramoyl-L-alanyl-D-glutamate synthetase | ATP + D-Glutamate + UDP-N-acetylmuramoyl-L-alanine => ADP + H+ + phosphate + UDP-N-acetylmuramoyl-L-alanyl-D-glutamate | cytoplasm | 6.3.2.9 | WP_001949639.1 or HMPREF1439_RS08115 | -
UDP-N-acetylmuramoyl-L-alanyl-D-glutamate:L-lysine ligase | ATP + L-lysine + UDP-N-acetylmuramoyl-L-alanyl-D-glutamate <=> ADP + H+ + phosphate + UDP-N-acetylmuramoyl-L-alanyl-alpha-D-glutamyl-L-lysine | cytoplasm | - | HMPREF1439_RS05575 or WP_001949281.1 | -
UDP-N-acetylmuramoyl-L-alanyl-D-glutamyl-meso-2,6-diaminopimelate synthetase | meso-2,6-Diaminoheptanedioate + ATP + UDP-N-acetylmuramoyl-L-alanyl-D-glutamate => ADP + H+ + phosphate + UDP-N-acetylmuramoyl-L-alanyl-D-gamma-glutamyl-meso-2,6-diaminopimelate | cytoplasm | 6.3.2.13 | HMPREF1439_RS02740 | -
UDP-N-acetylmuramoyl-L-alanyl-D-glutamyl-meso-2,6-diaminopimeloyl-D-alanyl-D-alanine synthetase | D-Alanyl-D-alanine + ATP + UDP-N-acetylmuramoyl-L-alanyl-D-gamma-glutamyl-meso-2,6-diaminopimelate => ADP + H+ + phosphate + UDP-N-acetylmuramoyl-L-alanyl-D-glutamyl-meso-2,6-diaminopimeloyl-D-alanyl-D-alanine | cytoplasm | 6.3.2.15 | - | -
phospho-N-acetylmuramoyl-pentapeptide-transferase (meso-2,6-diaminopimelate) | Undecaprenyl phosphate + UDP-N-acetylmuramoyl-L-alanyl-D-glutamyl-meso-2,6-diaminopimeloyl-D-alanyl-D-alanine => Undecaprenyl-diphospho-N-acetylmuramoyl-L-alanyl-D-glutamyl-meso-2,6-diaminopimeloyl-D-alanyl-D-alanine + UMP | cytoplasm | 2.7.8.13 | WP_001948562.1 or HMPREF1439_RS08120 | -
UDP-N-acetylglucosamine-N-acetylmuramyl-(pentapeptide)pyrophosphoryl-undecaprenol N-acetylglucosamine transferase | UDP-N-acetyl-alpha-D-glucosamine(2-) + Undecaprenyl-diphospho-N-acetylmuramoyl-L-alanyl-D-glutamyl-meso-2,6-diaminopimeloyl-D-alanyl-D-alanine => H+ + Undecaprenyl-diphospho-N-acetylmuramoyl-(N-acetylglucosamine)-L-ala-D-glu-meso-2,6-diaminopimeloyl-D-ala-D-ala + UDP | cytoplasm | 2.4.1.227 | WP_001949674.1 or HMPREF1439_RS07015 | -
glutamine synthetase (uaagmda) | ATP + Ammonium + Undecaprenyl-diphospho-N-acetylmuramoyl-(N-acetylglucosamine)-L-ala-D-glu-meso-2,6-diaminopimeloyl-D-ala-D-ala => ADP + H+ + phosphate + Undecaprenyl-diphospho-N-acetylmuramoyl-(N-acetylglucosamine)-L-alanyl-D-glutaminyl-meso-2,6-diaminopimeloyl-D-alanyl-D-alanine | cytoplasm | 6.3.1.2 | HMPREF1439_RS08040 | -
Peptidoglycan subunit synthesis | Peptidoglycan polymer (n-1 subunits) + H+ + Undecaprenyl-diphospho-N-acetylmuramoyl-(N-acetylglucosamine)-L-ala-D-glu-meso-2,6-diaminopimeloyl-D-ala-D-ala => Peptidoglycan polymer (n subunits) + CO2 + Undecaprenyl diphosphate | cytoplasm | - | HMPREF1439_RS05095 | -
undecaprenyl-diphosphatase | H2O + Undecaprenyl diphosphate => H+ + phosphate + Undecaprenyl phosphate | cytoplasm | 3.6.1.27 | - | -
UDP-N-acetylglucosamine:undecaprenylphosphate N-acetylglucosamine -1-phosphate transferase | UDP-N-acetyl-alpha-D-glucosamine(2-) + Undecaprenyl phosphate => UMP + Undecaprenyl diphospho N-acetyl-glucosamine | cytoplasm | 2.7.8.33 | HMPREF1439_RS06625 | -
phospho-N-acetylmuramoyl-pentapeptide-transferase (gamma-glutamate) | UDP-N-acetylmuramoyl-L-alanyl-gamma-D-glutamyl-L-lysyl-D-alanyl-D-alanine + Undecaprenyl phosphate => Undecaprenyl-diphospho-N-acetylmuramoyl-L-alanyl-gamma-D-glutamyl-L-lysyl-D-alanyl-D-alanine + UMP | cytoplasm | 2.7.8.13 | HMPREF1439_RS08120 or WP_001948562.1 | -
UDP-N-acetylglucosamine-N-acetylmuramyl-(pentapeptide)pyrophosphoryl-undecaprenol N-acetylglucosamine transferase | Undecaprenyl-diphospho-N-acetylmuramoyl-L-alanyl-gamma-D-glutamyl-L-lysyl-D-alanyl-D-alanine + UDP-N-acetyl-alpha-D-glucosamine(2-) => H+ + Undecaprenyl-diphospho-N-acetylmuramoyl-(N-acetylglucosamine)-L-alanyl-gamma-D-glutamyl-L-lysyl-D-alanyl-D-alanine + UDP | cytoplasm | 2.4.1.227 | HMPREF1439_RS07015 or WP_001949674.1 | -
glutamine synthetase (uaaGgla) | ATP + Ammonium + Undecaprenyl-diphospho-N-acetylmuramoyl-(N-acetylglucosamine)-L-alanyl-gamma-D-glutamyl-L-lysyl-D-alanyl-D-alanine => ADP + H+ + phosphate + Undecaprenyl-diphospho-N-acetylmuramoyl-(N-acetylglucosamine)-L-alanyl-D-isoglutaminyl-L-lysyl-D-alanyl-D-alanine | cytoplasm | 6.3.1.2 | HMPREF1439_RS08040 | -
UDP-N-acetylmuramate:NADP+ oxidoreductase | H+ + NADH + UDP-N-acetyl-3-O-(1-carboxyvinyl)-D-glucosamine => NAD+ + UDP-N-acetylmuramate | cytoplasm | - | WP_001949504.1 | -
Undecaprenyl diphosphate synthase | Farnesyl diphosphate + 8 Isopentenyl diphosphate => 8 Diphosphate + Undecaprenyl diphosphate | cytoplasm | 2.5.1.31 | HMPREF1439_RS07485 | -
URFGTT | 2-Octaprenyl-6-methoxy-1,4-benzoquinone + S-Adenosyl-L-methionine => 2-Octaprenyl-3-methyl-6-methoxy-1,4-benzoquinone + S-Adenosyl-L-homocysteine + H+ | cytoplasm | 2.1.1.- | 1159067.3.846_13.peg | -